One subsystem of gapfilled_cpd00006_c0 (C-CoMP-STC/GEM-mit1002), a genome-scale metabolic model of an organism or community that the file does not name: 4 reactions and 3 genes.
The model file names no subsystems; reactions are grouped by the subsystem or pathway that their identifiers have in BiGG, VMH, KEGG or MetaCyc, so a group may be only a fragment of its pathway.

reaction | equation | compartment | EC | gene rule | PMID
ATP:D-ribulose-5-phosphate 1-phosphotransferase | ATP + D-Ribulose5-phosphate -> ADP + H+ + D-Ribulose 1,5-bisphosphate | cytosol | 2.7.1.19 | 3845 | -
Sedoheptulose 1,7-bisphosphate D-glyceraldehyde-3-phosphate-lyase | Sedoheptulose 1,7-bisphosphate <-> Glycerone-phosphate + D-Erythrose4-phosphate | cytosol | 4.1.2.-, 4.1.2.13 | 842 | -
D-Fructose 6-phosphate:D-glyceraldehyde-3-phosphate glycolaldehyde transferase | D-fructose-6-phosphate + Glyceraldehyde3-phosphate <-> D-Xylulose5-phosphate + D-Erythrose4-phosphate | cytosol | 2.2.1.1 | 839 | -
D-fructose-6-phosphate D-erythrose-4-phosphate-lyase (adding phosphate, acetyl-phosphate-forming) | Phosphate + 6-O-phosphonato-beta-D-fructofuranose -> H2O + Acetylphosphate + D-Erythrose4-phosphate | cytosol | 4.1.2.22 | - | -

Genes: 3845, 842, 839

Subsystem: Carbon fixation in photosynthetic organisms